Path2Models BMID000000141247: Aflatoxin biosynthesis
Organism: Cupriavidus necator (strain ATCC 17699 / H16 / DSM 428 / Stanier 337)
1 reaction and 5 genes.
The model assigns no subsystems; reactions are grouped by the KEGG pathway of their KEGG reaction, so a group may be only a fragment of its pathway. Arrows are two-way because the pipeline did not curate directions.

- H(+) + malonyl-CoA(5-) + ADP + phosphate <=> acetyl-CoA(4-) + ATP + bicarbonate in the intracellular. Acetyl-CoA:carbon-dioxide ligase (ADP-forming) (EC 6.4.1.2), encoded by H16_A1223 or H16_A2611 or H16_A3171 or H16_A3172 or H16_B1757.